Reactions with no subsystem in Geodermatophilus chilensis (part 2 of 2)
Subsystem of 2035835.0 (lanl/friendlyNets), a genome-scale metabolic model of Geodermatophilus chilensis. It holds 299 reactions and 262 genes.

147. 1,4-alpha-glucan-branching enzyme
   Glycogen + Phosphate <-> glycogen(n-1) + Glucose-1-phosphate  (cytosol)
   Genes: WP_100499207.1

148. CDP-diacylglycerol synthetase (n-C14:1), EC 2.7.7.41
   1,2-ditetradec-7-enoyl-sn-glycerol 3-phosphate + CTP -> CDP-1,2-ditetradec-7-enoylglycerol + PPi + H+  (cytosol)
   Genes: WP_232807404.1

149. 6-methyl-trans-oct-2-enoyl-ACP:NAD+ oxidoreductase (A-specific), EC 1.3.1.0
   6-methyl-trans-oct-2-enoyl-ACP + NADH + H+ -> 6-methyl-octanoyl-ACP + NAD  (cytosol)
   Genes: WP_100497554.1

150. NADH dehydrogenase (menaquinone-8 & 0 protons), EC 1.6.5.3
   Menaquinone 8 + NADH + H+ -> Menaquinol 8 + NAD  (cytosol)
   Genes: WP_232806857.1 or WP_100499310.1 or WP_100498967.1

151. 12-methyl-trans-tetra-dec-2-enoyl-ACP:NAD+ oxidoreductase (A-specific), EC 1.3.1.0
   12-methyl-trans-tetra-dec-2-enoyl-ACP + NADH + H+ -> 12-methyl-tetra-decanoyl-ACP + NAD  (cytosol)
   Genes: WP_100497554.1

152. quinone reductase, EC 1.6.5.2, 1.6.5.3
   2-Demethylmenaquinone 8 + NADH + H+ -> NAD + 2-Demethylmenaquinol 8  (cytosol)
   Genes: WP_232806857.1 or WP_100499310.1 or WP_100498967.1

153. dihydroorotic acid (menaquinone-8), EC 1.3.3.1
   S-Dihydroorotate + Menaquinone 8 -> Orotate + Menaquinol 8  (cytosol)
   Genes: WP_232807191.1

154. 13-methyl-3-oxo-tetra-decanoyl-ACP:NADP+ oxidoreductase, EC 1.1.1.0
   13-methyl-3-oxo-tetra-decanoyl-ACP + NADPH + H+ <-> 13-methyl-3-hydroxy-tetra-decanoyl-ACP + NADP  (cytosol)
   Genes: WP_100497645.1 or WP_100497480.1 or WP_100501026.1 or WP_100501700.1

155. (S)-Malate:oxygen oxidoreductase, EC 1.1.3.3
   O2 + L-Malate -> H2O2 + Oxaloacetate  (cytosol)
   Genes: WP_100498631.1

156. 8-methyl-3-oxo-nonanoyl-ACP:NADP+ oxidoreductase, EC 1.1.1.0
   8-methyl-3-oxo-nonanoyl-ACP + NADPH + H+ <-> 8-methyl-3-hydroxy-nonanoyl-ACP + NADP  (cytosol)
   Genes: WP_100497645.1 or WP_100497480.1 or WP_100501026.1 or WP_100501700.1

157. NAD kinase (dTTP), EC 2.7.1.23
   TTP + NAD -> dTDP + NADP + H+  (cytosol)
   Genes: WP_100501088.1

158. methionyl aminopeptidase
   gly-pro-L + H2O -> L-Proline + Glycine  (cytosol)
   Genes: WP_100501762.1 or WP_232806772.1 or WP_100501951.1 or WP_100501710.1 or WP_100497604.1 or WP_232806789.1 or WP_232806688.1 or WP_232806788.1

159. proline oxidase, EC 1.5.1.2
   L-Proline + Ubiquinone-8 -> H+ + 1-Pyrroline-5-carboxylate + Ubiquinol-8  (cytosol)
   Genes: WP_100499959.1 or WP_100499240.1

160. (S)-2-methylbutanoyl-CoA:oxygen 2,3-oxidoreductase, EC 1.3.99.2
   2 2-Methylbutyryl-CoA + O2 -> 2 Tiglyl-CoA + 2 H2O  (cytosol)
   Genes: WP_100498528.1

161. FACOAL150(anteiso), EC 6.2.1.3
   fa4 + ATP + CoA -> fa4coa + PPi + AMP  (cytosol)
   Genes: WP_100497566.1 or WP_100497463.1 or WP_100499805.1 or WP_100500291.1 or WP_232807328.1 or WP_232806797.1 or WP_100502069.1 or WP_232807376.1 or WP_232807003.1 or WP_198588113.1 or WP_232806904.1 or WP_100500788.1 or WP_100497451.1 or WP_100499536.1

162. isotetradecanoyl-phosphatidate cytidylyltransferase, EC 2.7.7.41
   1,2-diisotetradecanoyl-sn-glycerol 3-phosphate + CTP -> PPi + H+ + CDP-1,2-diisotetradecanoylglycerol  (cytosol)
   Genes: WP_232807404.1

163. lactate oxidation, EC 1.1.2.3
   L-Lactate + Ubiquinone-8 -> Pyruvate + Ubiquinol-8  (cytosol)
   Genes: WP_100498081.1

164. 8-methyl-trans-dec-2-enoyl-ACP:NAD+ oxidoreductase (A-specific), EC 1.3.1.0
   8-methyl-trans-dec-2-enoyl-ACP + NADH + H+ -> 8-methyl-decanoyl-ACP + NAD  (cytosol)
   Genes: WP_100497554.1

165. 14-methyl-trans-pentadec-2-enoyl-ACP:NAD+ oxidoreductase (A-specific), EC 1.3.1.0
   14-methyl-trans-pentadec-2-enoyl-ACP + NADH + H+ -> 14-methyl-pentadecanoyl-ACP + NAD  (cytosol)
   Genes: WP_100497554.1

166. 4-methyl-3-oxo-pentanoyl-ACP:NADP+ oxidoreductase, EC 1.1.1.0
   4-methyl-3-oxo-pentanoyl-ACP + NADPH + H+ <-> 4-methyl-3-hydroxy-pentanoyl-ACP + NADP  (cytosol)
   Genes: WP_100497645.1 or WP_100497480.1 or WP_100501026.1 or WP_100501700.1

167. 13-methyl-trans-tetra-dec-2-enoyl-ACP:NAD+ oxidoreductase (A-specific), EC 1.3.1.0
   13-methyl-trans-tetra-dec-2-enoyl-ACP + NADH + H+ -> 13-methyl-tetra-decanoyl-ACP + NAD  (cytosol)
   Genes: WP_100497554.1

168. 10-methyl-3-oxo-undecanoyl-ACP:NADP+ oxidoreductase, EC 1.1.1.0
   10-methyl-3-oxo-undecanoyl-ACP + NADPH + H+ <-> 10-methyl-3-hydroxy-undecanoyl-ACP + NADP  (cytosol)
   Genes: WP_100497645.1 or WP_100497480.1 or WP_100501026.1 or WP_100501700.1

169. 5-methyl-3-oxo-hexanoyl-ACP:NADP+ oxidoreductase, EC 1.1.1.0
   5-methyl-3-oxo-hexanoyl-ACP + NADPH + H+ <-> 5-methyl-3-hydroxy-hexanoyl-ACP + NADP  (cytosol)
   Genes: WP_100497645.1 or WP_100497480.1 or WP_100501026.1 or WP_100501700.1

170. quinone reductase, EC 1.6.5.2, 1.6.99.6
   NADPH + H+ + 2-Demethylmenaquinone 8 -> NADP + 2-Demethylmenaquinol 8  (cytosol)
   Genes: WP_100497638.1 and WP_100497640.1

171. isoheptadecanoyl-lipoteichoic acid synthesis (n=24), linked, unsubstituted, EC 2.7.8.12
   Diglucosyl-1,2 diisoheptadecanoylglycerol + 24 CDPglycerol <-> Isoheptadecanoyllipoteichoic acid (n=24), linked, unsubstituted + 24 CMP + 24 H+  (cytosol)
   Genes: WP_100499515.1

172. Undecaprenyl-diphospho-N-acetylmuramoyl-(N-acetylglucosamine)-, EC 6.3.1.2
   Undecaprenyl-diphospho-N-acetylmuramoyl-(N-acetylglucosamine)-L-alanyl-D-glutamyl-L-lysyl-D-alanyl-D-alanine + ATP + NH3 -> Undecaprenyl-diphospho-N-acetylmuramoyl-(N-acetylglucosamine)-L-alanyl-D-glutaminyl-L-lysyl-D-alanyl-D-alanine + ADP + Phosphate + H+  (cytosol)
   Genes: WP_100497532.1 or WP_100498056.1

173. myo-Inositol-1-phosphate synthase
   Inositol 1-phosphate <-> D-glucose-6-phosphate  (cytosol)
   Genes: WP_100498019.1

174. 10-methyl-trans-undec-2-enoyl-ACP:NAD+ oxidoreductase (A-specific), EC 1.3.1.0
   10-methyl-trans-undec-2-enoyl-ACP + NADH + H+ -> 10-methyl-undecanoyl-ACP + NAD  (cytosol)
   Genes: WP_100497554.1

175. 6-methyl-trans-hept-2-enoyl-ACP:NAD+ oxidoreductase (A-specific), EC 1.3.1.0
   6-methyl-trans-hept-2-enoyl-ACP + NADH + H+ -> 6-methyl-heptanoyl-ACP + NAD  (cytosol)
   Genes: WP_100497554.1

176. guanylate kinase (GMP:dATP)
   H+ + dATP + GMP <-> GDP + dADP  (cytosol)
   Genes: WP_100501014.1

177. Isomaltose 6-alpha-D-glucanohydrolase, EC 3.2.1.10
   Brachiose + H2O -> 2 D-Glucose  (cytosol)
   Genes: WP_100500835.1

178. RNA transcription
   -> RNA transcription  (cytosol)
   Genes: (WP_198588011.1 or WP_100497386.1) and WP_100500277.1 and WP_100500631.1 and WP_091213383.1 and (WP_198588011.1 or WP_100497386.1) and (WP_100500894.1 or WP_198588448.1)

179. murein D,D-carboxypeptidase (murein5p4p) (periplasm), EC 3.4.16.4
   two linked disacharide pentapeptide and tetrapeptide murein units (uncrosslinked, middle of chain) + H2O <-> D-Alanine + two linked disacharide tetrapeptide murein units (uncrosslinked, middle of chain)  (cytosol)
   Genes: WP_100499491.1 or WP_232806875.1

180. murein D,D-carboxypeptidase (murein5px4p) (periplasm), EC 3.4.16.4
   two disacharide linked murein units, pentapeptide crosslinked tetrapeptide (A2pm->D-ala) (middle of chain) + H2O <-> D-Alanine + two disacharide linked murein units, tetrapeptide corsslinked tetrapeptide (A2pm->D-ala) (middle of chain)  (cytosol)
   Genes: WP_100499491.1 or WP_232806875.1

181. D-alanine-poly(phosphoribitol) ligase, EC 6.1.1.13
   45 ATP + 45 D-Alanine + Prenol-45n teichoic acid -> Prenol-45n teichoic acid-alanine substituted + 45 PPi + 45 AMP + 90 H+  (cytosol)

182. stearoyl-lipoteichoic acid synthesis (n=24), unlinked, D-alanine substituted
   24 ATP + 24 D-Alanine + Stearoyllipoteichoic acid (n=24), linked, unsubstituted -> 24 PPi + 24 AMP + 48 H+ + Stearoyllipoteichoic acid (n=24), linked, D-alanine substituted  (cytosol)

183. murein D,D-endopeptidase (murein4px4p) (periplasm)
   two disacharide linked murein units, tetrapeptide corsslinked tetrapeptide (A2pm->D-ala) (middle of chain) + H2O <-> two linked disacharide tetrapeptide murein units (uncrosslinked, middle of chain)  (cytosol)
   Genes: WP_100499491.1 or WP_232806875.1

184. Ferrocytochrome-c:oxygen oxidoreductase, EC 1.7.2.1, 1.9.3.1
   4 Cytochrome c2+ + O2 + 4 H+ -> 4 Cytochrome c3+ + 2 H2O  (cytosol)
   Genes: WP_100498962.1 or WP_100499190.1 or WP_100500871.1 or WP_232807176.1 or WP_100500870.1

185. CDP-diacylglycerol synthetase (n-C12:0), EC 2.7.7.41
   1,2-didodecanoyl-sn-glycerol 3-phosphate + CTP -> CDP-1,2-didodecanoylglycerol + PPi + H+  (cytosol)
   Genes: WP_232807404.1

186. 7-methyl-3-oxo-octanoyl-ACP:NADP+ oxidoreductase, EC 1.1.1.0
   7-methyl-3-oxo-octanoyl-ACP + NADPH + H+ <-> 7-methyl-3-hydroxy-octanoyl-ACP + NADP  (cytosol)
   Genes: WP_100497645.1 or WP_100497480.1 or WP_100501026.1 or WP_100501700.1

187. aldehyde dehydrogenase (aminoacetaldehyde, NAD)
   Aminoacetaldehyde + H2O + NAD -> NADH + Glycine + 2 H+  (cytosol)
   Genes: WP_100498578.1 or WP_100501738.1 or WP_100498679.1 or WP_100501739.1 or WP_232807157.1 or WP_157936731.1 or WP_100498606.1

188. aminopeptidase, EC 3.4.13.18
   Ala-Leu + H2O -> L-Alanine + L-Leucine  (cytosol)
   Genes: WP_100501762.1 or WP_232806772.1 or WP_100501951.1 or WP_100501710.1 or WP_100497604.1 or WP_232806789.1 or WP_232806688.1 or WP_232806788.1

189. isotetradecanoyl-lipoteichoic acid synthesis (n=24), linked, unsubstituted, EC 2.7.8.12
   Diglucosyl-1,2 diisotetradecanoylglycerol + 24 CDPglycerol <-> Isotetradecanoyllipoteichoic acid (n=24), linked, unsubstituted + 24 CMP + 24 H+  (cytosol)
   Genes: WP_100499515.1

190. NADPH Quinone Reductase (Menaquinone-8), EC 1.6.99.6
   NADPH + H+ + Menaquinone 8 -> NADP + Menaquinol 8  (cytosol)
   Genes: WP_100497638.1 and WP_100497640.1

191. FACOAL170(anteiso), EC 6.2.1.3
   fa12 + ATP + CoA -> fa12coa + PPi + AMP  (cytosol)
   Genes: WP_100497566.1 or WP_100497463.1 or WP_100499805.1 or WP_100500291.1 or WP_232807328.1 or WP_232806797.1 or WP_100502069.1 or WP_232807376.1 or WP_232807003.1 or WP_198588113.1 or WP_232806904.1 or WP_100500788.1 or WP_100497451.1 or WP_100499536.1

192. Protein biosynthesis
   -> Protein biosynthesis  (cytosol)
   Genes: WP_091381031.1 or WP_100500506.1 or WP_100498817.1 or WP_012950499.1 or (WP_100500160.1 and WP_100501620.1 and WP_100500519.1 and (WP_089305905.1 or WP_269799583.1) and WP_100500225.1 and WP_100500048.1 and WP_091213410.1 and WP_012947748.1 and WP_100497375.1 and WP_100497394.1 and WP_100502149.1 and (WP_100499265.1 or WP_012950469.1) and WP_072920037.1 and WP_100501133.1 and WP_091380978.1 and WP_232806691.1 and WP_100500162.1 and WP_012950475.1 and (WP_100500630.1 or WP_100499269.1) and WP_012949078.1 and WP_012950478.1 and WP_014742859.1 and (WP_100499291.1 or WP_232806936.1 or WP_198588056.1) and WP_100497360.1 and WP_100497381.1 and WP_100499253.1 and WP_100502142.1 and WP_100498257.1 and WP_012950472.1 and WP_100497783.1 and WP_089305879.1 and WP_100498012.1 and WP_100499494.1 and WP_100497379.1 and WP_100497785.1 and WP_245700014.1 and WP_100498629.1 and WP_091213391.1 and WP_012949994.1 and WP_100497380.1 and WP_100498062.1 and (WP_100499266.1 or WP_232807041.1) and WP_100500167.1 and WP_100497378.1 and WP_232807338.1 and WP_100499895.1 and WP_091213828.1 and WP_100499709.1 and WP_100500049.1 and WP_100497376.1 and WP_100497377.1 and WP_100498029.1 and WP_012950458.1 and WP_091213426.1 and WP_100500355.1 and WP_100500675.1 and WP_012950465.1 and WP_100497369.1 and (WP_100500445.1 or WP_100497371.1) and WP_100497765.1 and (WP_100499268.1 or WP_100498263.1) and (WP_100499267.1 or WP_097208866.1) and WP_012950487.1 and WP_100500356.1 and WP_014377968.1 and WP_100497951.1 and WP_072919070.1 and WP_100499260.1 and WP_091157206.1)

193. fatty-acid-CoA thioesterase (tetradecenoate)
   Tetradecenoyl-CoA + H2O -> CoA + 2 H+ + tetradecenoate  (cytosol)
   Genes: WP_100498506.1

194. 14-methyl-3-oxo-pentadecanoyl-ACP:NADP+ oxidoreductase, EC 1.1.1.0
   14-methyl-3-oxo-pentadecanoyl-ACP + NADPH + H+ <-> 14-methyl-3-hydroxy-pentadecanoyl-ACP + NADP  (cytosol)
   Genes: WP_100497645.1 or WP_100497480.1 or WP_100501026.1 or WP_100501700.1

195. polyphosphate kinase, EC 2.7.4.1
   ATP + Phosphate <-> ADP + PPi  (cytosol)
   Genes: WP_100497756.1

196. dTDP-6-deoxy-L-mannose:NADP+ 4-oxidoreductase, EC 1.1.1.133
   GDP-L-rhamnose + NADP <-> GDP-4-oxo-L-rhamnose + NADPH + H+  (cytosol)
   Genes: WP_100497665.1

197. 6-methyl-3-oxo-octanoyl-ACP:NADP+ oxidoreductase, EC 1.1.1.0
   6-methyl-3-oxo-octanoyl-ACP + NADPH + H+ <-> 6-methyl-3-hydroxy-octanoyl-ACP + NADP  (cytosol)
   Genes: WP_100497645.1 or WP_100497480.1 or WP_100501026.1 or WP_100501700.1

198. CDP-diacylglycerol synthetase (n-C16:1), EC 2.7.7.41
   1,2-dihexadec-9-enoyl-sn-glycerol 3-phosphate + CTP -> PPi + H+ + CDP-1,2-dihexadec-9-enoylglycerol  (cytosol)
   Genes: WP_232807404.1

199. anteisopentadecanoyl-phosphatidate cytidylyltransferase, EC 2.7.7.41
   1,2-dianteisopentadecanoyl-sn-glycerol 3-phosphate + CTP -> PPi + H+ + CDP-1,2-dianteisopentadecanoylglycerol  (cytosol)
   Genes: WP_232807404.1

200. N-Acetyl-D-glucosamine(anhydrous)N-Acetylmuramyl-tripeptide amidase
   N-Acetyl-D-glucosamine(anhydrous)N-Acetylmuramyl-tripeptide + H2O <-> L-alanine-D-glutamate-meso-2,6-diaminoheptanedioate + N-Acetyl-D-glucosamine(anhydrous)N-Acetylmuramic acid  (cytosol)
   Genes: WP_232807261.1

201. anhydrous-N-Acetylmuramyl-tripeptide amidase
   1,6-anhydrous-N-Acetylmuramyl-tripeptide + H2O <-> 1,6-anhydrous-N-Acetylmuramate + L-alanine-D-glutamate-meso-2,6-diaminoheptanedioate  (cytosol)
   Genes: WP_232807261.1

202. anhydrous-N-Acetylmuramyl-tetrapeptide amidase
   1,6-anhydrous-N-Acetylmuramyl-tetrapeptide + H2O <-> L-alanine-D-glutamate-meso-2,6-diaminoheptanedioate-D-alanine + 1,6-anhydrous-N-Acetylmuramate  (cytosol)
   Genes: WP_232807261.1

203. N-Acetyl-D-glucosamine(anhydrous)N-Acetylmuramyl-tetrapeptide amidase
   N-Acetyl-D-glucosamine(anhydrous)N-Acetylmuramyl-tetrapeptide + H2O <-> L-alanine-D-glutamate-meso-2,6-diaminoheptanedioate-D-alanine + N-Acetyl-D-glucosamine(anhydrous)N-Acetylmuramic acid  (cytosol)
   Genes: WP_232807261.1

204. 12-methyl-3-oxo-tetra-decanoyl-ACP:NADP+ oxidoreductase, EC 1.1.1.0
   12-methyl-3-oxo-tetra-decanoyl-ACP + NADPH + H+ <-> 12-methyl-3-hydroxy-tetra-decanoyl-ACP + NADP  (cytosol)
   Genes: WP_100497645.1 or WP_100497480.1 or WP_100501026.1 or WP_100501700.1

205. Lysophospholipase L2 (2-acylglycerophosphoglycerol, n-C14:1), EC 3.1.1.5
   2-Acyl-sn-glycero-3-phosphoglycerol tetradec-7-enoyl + H2O -> H+ + Glycerophosphoglycerol + tetradecenoate  (cytosol)
   Genes: WP_100498090.1

206. 14-methyl-3-oxo-hexa-decanoyl-ACP:NADP+ oxidoreductase, EC 1.1.1.0
   14-methyl-3-oxo-hexa-decanoyl-ACP + NADPH + H+ <-> 14-methyl-3-hydroxy-hexa-decanoyl-ACP + NADP  (cytosol)
   Genes: WP_100497645.1 or WP_100497480.1 or WP_100501026.1 or WP_100501700.1

207. Malate dehydrogenase (menaquinone 8 as acceptor), EC 1.1.99.16
   L-Malate + Menaquinone 8 -> Oxaloacetate + Menaquinol 8  (cytosol)
   Genes: WP_100498631.1

208. Adenosine 3',5'-bisphosphate 3'-phosphohydrolase, EC 3.1.3.7
   Adenosine 3-5-bisphosphate + H2O -> Phosphate + AMP  (cytosol)
   Genes: WP_100500507.1 or WP_100499942.1

209. 1-Deoxy-D-xylulose kinase, EC 2.7.1.-
   1-Deoxy-D-xylulose + ATP -> ADP + H+ + 1-deoxy-D-xylulose5-phosphate  (cytosol)
   Genes: WP_269799634.1 or WP_232807327.1

210. Maltodextrin glucosidase (dextrin)
   Dextrin + 5 H2O -> 6 D-Glucose  (cytosol)
   Genes: WP_100500835.1

211. 3-Phospho-D-glyceroyl phosphate phosphohydrolase, EC 3.6.1.7
   H2O + 1,3-Bisphospho-D-glycerate -> Phosphate + H+ + 3-Phosphoglycerate  (cytosol)
   Genes: WP_232807138.1 or WP_100498131.1

212. 11-methyl-3-oxo-dodecanoyl-ACP:NADP+ oxidoreductase, EC 1.1.1.0
   11-methyl-3-oxo-dodecanoyl-ACP + NADPH + H+ <-> 11-methyl-3-hydroxy-dodecanoyl-ACP + NADP  (cytosol)
   Genes: WP_100497645.1 or WP_100497480.1 or WP_100501026.1 or WP_100501700.1

213. 15-methyl-3-oxo-hexa-decanoyl-ACP:NADP+ oxidoreductase, EC 1.1.1.0
   15-methyl-3-oxo-hexa-decanoyl-ACP + NADPH + H+ <-> 15-methyl-3-hydroxy-hexa-decanoyl-ACP + NADP  (cytosol)
   Genes: WP_100497645.1 or WP_100497480.1 or WP_100501026.1 or WP_100501700.1

214. myristoyl-CoA hydrolase, EC 3.1.2.2
   Myristoyl-CoA + H2O -> CoA + H+ + Myristic acid  (cytosol)
   Genes: WP_100498506.1

215. 1-octadec-7-enoyl-sn-glycerol 3-phosphate O-acyltransferase (n-C18:1), EC 2.3.1.51
   Octadecenoyl-ACP + H+ + 1-octadec-11-enoyl-sn-glycerol 3-phosphate -> 1,2-dioctadec-11-enoyl-sn-glycerol 3-phosphate + ACP  (cytosol)
   Genes: WP_100500000.1 or WP_100498354.1 or WP_100502232.1 or WP_100497754.1

216. CDP-diacylglycerol synthetase (n-C18:1), EC 2.7.7.41
   CTP + 1,2-dioctadec-11-enoyl-sn-glycerol 3-phosphate -> PPi + H+ + CDP-1,2-dioctadec-11-enoylglycerol  (cytosol)
   Genes: WP_232807404.1

217. 11-methyl-trans-dodec-2-enoyl-ACP:NAD+ oxidoreductase (A-specific), EC 1.3.1.0
   11-methyl-trans-dodec-2-enoyl-ACP + NADH + H+ -> 11-methyl-dodecanoyl-ACP + NAD  (cytosol)
   Genes: WP_100497554.1

218. anteisoheptadecanoyl-phosphatidate cytidylyltransferase, EC 2.7.7.41
   1,2-dianteisoheptadecanoyl-sn-glycerol 3-phosphate + CTP -> PPi + H+ + CDP-1,2-dianteisoheptadecanoylglycerol  (cytosol)
   Genes: WP_232807404.1

219. 3-Oxooctodecanoyl-ACP:malonyl-[acyl-carrier-protein] C-acyltransferase (decarboxylating), EC 2.3.1.0
   hexadecanoyl-acp + Malonyl-acyl-carrierprotein- -> CO2 + ACP + 3-Oxooctodecanoyl-ACP  (cytosol)
   Genes: WP_100500796.1

220. 3-Hydroxyoctodecanoyl-ACP:NADP+ oxidoreductase, EC 1.1.1.0
   3-Oxooctodecanoyl-ACP + NADPH + H+ <-> 3-Hydroxyoctodecanoyl-ACP + NADP  (cytosol)
   Genes: WP_100497645.1 or WP_100497480.1 or WP_100501026.1 or WP_100501700.1 or WP_100497582.1

221. L-Lactate dehydrogenase (menaquinone), EC 1.1.2.3
   L-Lactate + Menaquinone 8 -> Pyruvate + Menaquinol 8  (cytosol)
   Genes: WP_100498081.1

222. anteisopentadecanoyl-lipoteichoic acid synthesis (n=24), linked, unsubstituted, EC 2.7.8.12
   Diglucosyl-1,2 dianteisopentadecanoylglycerol + 24 CDPglycerol <-> Anteisopentadecanoyllipoteichoic acid (n=24), linked, unsubstituted + 24 CMP + 24 H+  (cytosol)
   Genes: WP_100499515.1

223. 9-methyl-3-oxo-decanoyl-ACP:NADP+ oxidoreductase, EC 1.1.1.0
   9-methyl-3-oxo-decanoyl-ACP + NADPH + H+ <-> 9-methyl-3-hydroxy-decanoyl-ACP + NADP  (cytosol)
   Genes: WP_100497645.1 or WP_100497480.1 or WP_100501026.1 or WP_100501700.1

224. anteisoheptadecanoyl-lipoteichoic acid synthesis (n=24), linked, unsubstituted, EC 2.7.8.12
   Diglucosyl-1,2 dianteisoheptadecanoylglycerol + 24 CDPglycerol <-> Anteisoheptadecanoyllipoteichoic acid (n=24), linked, unsubstituted + 24 CMP + 24 H+  (cytosol)
   Genes: WP_100499515.1

225. Lysophospholipase L2 (2-acylglycerophosphoethanolamine, n-C14:1), EC 3.1.1.5
   2-Acyl-sn-glycero-3-phosphoethanolamine tetradec-7-enoyl + H2O -> H+ + Glycerophosphoethanolamine + tetradecenoate  (cytosol)
   Genes: WP_100498090.1

226. ATP:5-dehydro-2-deoxy-D-gluconate 6-phosphotransferase
   ATP + DKH -> ADP + H+ + DKHP  (cytosol)
   Genes: WP_198588458.1

227. 10-methyl-trans-dodec-2-enoyl-ACP:NAD+ oxidoreductase (A-specific), EC 1.3.1.0
   10-methyl-trans-dodec-2-enoyl-ACP + NADH + H+ -> 10-methyl-dodecanoyl-ACP + NAD  (cytosol)
   Genes: WP_100497554.1

228. FACOAL140(ISO), EC 6.2.1.3
   fa1 + ATP + CoA -> fa1coa + PPi + AMP  (cytosol)
   Genes: WP_100497566.1 or WP_100497463.1 or WP_100499805.1 or WP_100500291.1 or WP_232807328.1 or WP_232806797.1 or WP_100502069.1 or WP_232807376.1 or WP_232807003.1 or WP_198588113.1 or WP_232806904.1 or WP_100500788.1 or WP_100497451.1 or WP_100499536.1

229. CDP-diacylglycerol synthetase (n-C16:0), EC 2.7.7.41
   1,2-dihexadecanoyl-sn-glycerol 3-phosphate + CTP -> PPi + H+ + CDP-1,2-dihexadecanoylglycerol  (cytosol)
   Genes: WP_232807404.1

230. 9-methyl-trans-dec-2-enoyl-ACP:NAD+ oxidoreductase (A-specific), EC 1.3.1.0
   9-methyl-trans-dec-2-enoyl-ACP + NADH + H+ -> 9-methyl-decanoyl-ACP + NAD  (cytosol)
   Genes: WP_100497554.1

231. PPTT, EC 2.5.1.-, 2.5.1.33
   Isopentenyldiphosphate + pendp -> PPi + H+ + all-trans-Hexaprenyl diphosphate  (cytosol)
   Genes: WP_100500619.1

232. trans-hexaprenyltranstransferase, EC 2.5.1.-, 2.5.1.30
   all-trans-Hexaprenyl diphosphate + Isopentenyldiphosphate -> all-trans-Heptaprenyl diphosphate + PPi + H+  (cytosol)
   Genes: WP_100500619.1

233. rxn12008, EC 2.5.1.-
   Isopentenyldiphosphate + all-trans-Heptaprenyl diphosphate -> PPi + H+ + Farnesylfarnesylgeraniol  (cytosol)

234. (E)-octaprenyl-diphosphate:isopentenyl-diphosphate octaprenyltranstransferase, EC 2.5.1.-, 2.5.1.84, 2.5.1.85
   Isopentenyldiphosphate + Farnesylfarnesylgeraniol -> Solanesyl diphosphate + PPi + H+  (cytosol)
   Genes: WP_100500619.1

235. 4-methyl-trans-pent-2-enoyl-ACP:NAD+ oxidoreductase (A-specific), EC 1.3.1.0
   4-methyl-trans-pent-2-enoyl-ACP + NADH + H+ -> 4-methyl-pentanoyl-ACP + NAD  (cytosol)
   Genes: WP_100497554.1

236. 12-methyl-trans-tridec-2-enoyl-ACP:NAD+ oxidoreductase (A-specific), EC 1.3.1.0
   12-methyl-trans-tridec-2-enoyl-ACP + NADH + H+ -> 12-methyl-tridecanoyl-ACP + NAD  (cytosol)
   Genes: WP_100497554.1

237. 4a-hydroxytetrahydrobiopterin hydro-lyase, EC 4.2.1.96
   4a-Hydroxytetrahydrobiopterin <-> Dihydrobiopterin + H2O  (cytosol)
   Genes: WP_100499679.1

238. FACOAL170(ISO), EC 6.2.1.3
   fa11 + ATP + CoA -> fa11coa + PPi + AMP  (cytosol)
   Genes: WP_100497566.1 or WP_100497463.1 or WP_100499805.1 or WP_100500291.1 or WP_232807328.1 or WP_232806797.1 or WP_100502069.1 or WP_232807376.1 or WP_232807003.1 or WP_198588113.1 or WP_232806904.1 or WP_100500788.1 or WP_100497451.1 or WP_100499536.1

239. isopentadecanoyl-lipoteichoic acid synthesis (n=24), linked, unsubstituted, EC 2.7.8.12
   Diglucosyl-1,2 diisopentadecanoylglycerol + 24 CDPglycerol <-> Isopentadecanoyllipoteichoic acid (n=24), linked, unsubstituted + 24 CMP + 24 H+  (cytosol)
   Genes: WP_100499515.1

240. Lysophospholipase L1 (2-acylglycerophosphoethanolamine, n-C18:0) (periplasm), EC 3.1.1.5
   H2O + H+ + L-2-Lysophosphatidylethanolamine -> Glycerophosphoethanolamine + ocdca  (cytosol)
   Genes: WP_100498090.1

241. 14-methyl-trans-hexa-dec-2-enoyl-ACP:NAD+ oxidoreductase (A-specific), EC 1.3.1.0
   14-methyl-trans-hexa-dec-2-enoyl-ACP + NADH + H+ -> 14-methyl-hexa-decanoyl-ACP + NAD  (cytosol)
   Genes: WP_100497554.1

242. FACOAL150(ISO), EC 6.2.1.3
   fa3 + ATP + CoA -> fa3coa + PPi + AMP  (cytosol)
   Genes: WP_100497566.1 or WP_100497463.1 or WP_100499805.1 or WP_100500291.1 or WP_232807328.1 or WP_232806797.1 or WP_100502069.1 or WP_232807376.1 or WP_232807003.1 or WP_198588113.1 or WP_232806904.1 or WP_100500788.1 or WP_100497451.1 or WP_100499536.1

243. isopentadecanoyl-phosphatidate cytidylyltransferase, EC 2.7.7.41
   1,2-diisopentadecanoyl-sn-glycerol 3-phosphate + CTP -> PPi + H+ + CDP-1,2-diisopentadecanoylglycerol  (cytosol)
   Genes: WP_232807404.1

244. 3-Hydroxy-2-methylpropanoate:NAD+ oxidoreductase, EC 1.1.1.31
   3-Hydroxyisobutyrate + NAD <-> 3-Oxo-2-methylpropanoate + NADH + H+  (cytosol)
   Genes: WP_100501027.1 or WP_100500179.1 or WP_100501732.1 or WP_100501028.1 or WP_100500154.1

245. Dihydrolipoamide:NAD+ oxidoreductase, EC 1.8.1.4
   NAD + Dihydrolipoamide <-> NADH + H+ + Lipoamide  (cytosol)
   Genes: WP_232807118.1 or WP_100501708.1

246. Lysophospholipase L2 (2-acylglycerophosphotidate, n-C14:1), EC 3.1.1.5
   2-tetradec-7-enoyl-sn-glycerol 3-phosphate + H2O -> 2 H+ + Glycerol-3-phosphate + tetradecenoate  (cytosol)
   Genes: WP_100498090.1

247. murein D,D-endopeptidase (murein4px4px4p) (periplasm)
   three disacharide linked murein units (tetrapeptide crosslinked tetrapeptide (A2pm->D-ala) & tetrapeptide corsslinked tetrapeptide (A2pm->D-ala)) (middle of chain) + H2O <-> three disacharide linked murein units (tetrapeptide crosslinked tetrapeptide (A2pm->D-ala), one uncrosslinked tetrapaptide) (middle of chain)  (cytosol)
   Genes: WP_100499491.1 or WP_232806875.1

248. 4-methyl-trans-hex-2-enoyl-ACP:NAD+ oxidoreductase (A-specific), EC 1.3.1.0
   4-methyl-trans-hex-2-enoyl-ACP + NADH + H+ -> 4-methyl-hexanoyl-ACP + NAD  (cytosol)
   Genes: WP_100497554.1

249. 6-methyl-3-oxo-heptanoyl-ACP:NADP+ oxidoreductase, EC 1.1.1.0
   6-methyl-3-oxo-heptanoyl-ACP + NADPH + H+ <-> 6-methyl-3-hydroxy-heptanoyl-ACP + NADP  (cytosol)
   Genes: WP_100497645.1 or WP_100497480.1 or WP_100501026.1 or WP_100501700.1

250. (R,R)-tartrate carboxy-lyase (D-glycerate-forming), EC 4.1.1.73
   Tartrate + H+ -> CO2 + Glycerate  (cytosol)
   Genes: WP_100501972.1

251. 8-methyl-trans-non-2-enoyl-ACP:NAD+ oxidoreductase (A-specific), EC 1.3.1.0
   8-methyl-trans-non-2-enoyl-ACP + NADH + H+ -> 8-methyl-nonanoyl-ACP + NAD  (cytosol)
   Genes: WP_100497554.1

252. myristoyl-lipoteichoic acid synthesis (n=24), linked, unsubstituted, EC 2.7.8.12
   Diglucosyl-1,2 dimyristoylglycerol + 24 CDPglycerol <-> Myristoyllipoteichoic acid (n=24), linked, unsubstituted + 24 CMP + 24 H+  (cytosol)
   Genes: WP_100499515.1

253. Undecaprenyl-diphospho-N-acetylmuramoyl-(N-acetylglucosamine)-, EC 6.3.1.2
   ATP + NH3 + Undecaprenyl-diphospho-N-acetylmuramoyl--N-acetylglucosamine-L-ala-D-glu-meso-2-6-diaminopimeloyl-D-ala-D-ala -> Undecaprenyl-diphospho-N-acetylmuramoyl-(N-acetylglucosamine)-L-alanyl-D-glutaminyl-meso-2,6-diaminopimeloyl-D-alanyl-D-alanine + ADP + Phosphate + H+  (cytosol)
   Genes: WP_100497532.1 or WP_100498056.1

254. CDP-glycerol:poly(glycerophosphate) glycerophosphotransferase, EC 2.7.8.12
   45 CDPglycerol + N-Acetyl-beta-D-mannosaminyl-1,4-N-acetyl-D- glucosaminyldiphosphoundecaprenol <-> Prenol-45n teichoic acid + 45 CMP + 45 H+  (cytosol)
   Genes: WP_100499515.1

255. Poly(glycerol-phosphate) alpha-glucosyltransferase, EC 2.4.1.52
   45 UDP-glucose + Prenol-45n teichoic acid -> 45 UDP + Prenol-45n teichoic acid-glucose substituted  (cytosol)

256. 8-methyl-3-oxo-decanoyl-ACP:NADP+ oxidoreductase, EC 1.1.1.0
   8-methyl-3-oxo-decanoyl-ACP + NADPH + H+ <-> 8-methyl-3-hydroxy-decanoyl-ACP + NADP  (cytosol)
   Genes: WP_100497645.1 or WP_100497480.1 or WP_100501026.1 or WP_100501700.1

257. palmitoyl-lipoteichoic acid synthesis (n=24), linked, unsubstituted, EC 2.7.8.12
   Diglucosyl-1,2 dipalmitoylglycerol + 24 CDPglycerol <-> Palmitoyllipoteichoic acid (n=24), linked, unsubstituted + 24 CMP + 24 H+  (cytosol)
   Genes: WP_100499515.1

258. Acetamide amidohydrolase, EC 3.5.1.4
   Acetamide + H2O -> NH3 + Acetate  (cytosol)
   Genes: WP_100499025.1 or WP_100497805.1

259. 4-methyl-3-oxo-hexanoyl-ACP:NADP+ oxidoreductase, EC 1.1.1.0
   4-methyl-3-oxo-hexanoyl-ACP + NADPH + H+ <-> 4-methyl-3-hydroxy-hexanoyl-ACP + NADP  (cytosol)
   Genes: WP_100497645.1 or WP_100497480.1 or WP_100501026.1 or WP_100501700.1

260. enoyl-[acyl-carrier-protein] reductase (NADH) (n-C18:0), EC 1.3.1.9
   trans-octadec-2-enoyl-[acyl-carrier protein] + NADH + H+ <-> Octadecanoyl-ACP + NAD  (cytosol)
   Genes: WP_100497554.1

261. 4-amino-2-methyl-5-phosphomethylpyrimidine synthetase
   H2O + NAD + AIR <-> NADH + 2 Formate + 4 H+ + 4-Amino-5-phosphomethyl-2-methylpyrimidine  (cytosol)
   Genes: WP_100497993.1

262. isoheptadecanoyl-phosphatidate cytidylyltransferase, EC 2.7.7.41
   1,2-diisoheptadecanoyl-sn-glycerol 3-phosphate + CTP -> PPi + H+ + CDP-1,2-diisoheptadecanoylglycerol  (cytosol)
   Genes: WP_232807404.1

263. 2-Methylpropanoyl-CoA:oxygen 2,3-oxidoreductase, EC 1.3.99.2
   O2 + 2 Isobutyryl-CoA -> 2 H2O + 2 Methacrylyl-CoA  (cytosol)
   Genes: WP_100498528.1

264. 10-methyl-3-oxo-dodecanoyl-ACP:NADP+ oxidoreductase, EC 1.1.1.0
   10-methyl-3-oxo-dodecanoyl-ACP + NADPH + H+ <-> 10-methyl-3-hydroxy-dodecanoyl-ACP + NADP  (cytosol)
   Genes: WP_100497645.1 or WP_100497480.1 or WP_100501026.1 or WP_100501700.1

265. S-adenosyl-L-methionine:(E)-prop-1-ene-1,2,3-tricarboxylate 2'-O-methyltransferase, EC 2.1.1.144
   trans-Aconitate + S-Adenosyl-L-methionine <-> (E)-3-(Methoxycarbonyl)pent-2-enedioate + S-Adenosyl-homocysteine  (cytosol)
   Genes: WP_100498823.1

266. 12-methyl-3-oxo-tridecanoyl-ACP:NADP+ oxidoreductase, EC 1.1.1.0
   12-methyl-3-oxo-tridecanoyl-ACP + NADPH + H+ <-> 12-methyl-3-hydroxy-tridecanoyl-ACP + NADP  (cytosol)
   Genes: WP_100497645.1 or WP_100497480.1 or WP_100501026.1 or WP_100501700.1

267. polyphosphate kinase, EC 2.7.4.1
   ATP + PPi + H+ <-> ADP + Triphosphate  (cytosol)
   Genes: WP_100497756.1

268. adenylate kinase (Inorganic triphosphate)
   AMP + Triphosphate <-> ADP + PPi  (cytosol)
   Genes: WP_100497373.1

269. rxn42230_c0, EC 2.5.1.17
   Reduced-Flavoproteins + 2 Cbi(II) + 2 ATP <-> Oxidized-Flavoproteins + 3 H+ + 2 Triphosphate + 2 Adenosyl cobinamide  (cytosol)
   Genes: WP_100498745.1 or WP_100498278.1

270. 5-methyl-trans-hex-2-enoyl-ACP:NAD+ oxidoreductase (A-specific), EC 1.3.1.0
   5-methyl-trans-hex-2-enoyl-ACP + NADH + H+ -> 5-methyl-hexanoyl-ACP + NAD  (cytosol)
   Genes: WP_100497554.1

271. Nucleoside triphosphate pyrophosphorylase (dttp), EC 3.6.1.-
   H2O + TTP -> PPi + 2 H+ + dTMP  (cytosol)
   Genes: WP_100499982.1

272. (S)-2-Aceto-2-hydroxybutanoate pyruvate-lyase (carboxylating), EC 2.2.1.6
   2-Oxobutyrate + 2-Hydroxyethyl-ThPP <-> TPP + 2-Aceto-2-hydroxybutanoate  (cytosol)
   Genes: WP_100497775.1 and (WP_100497776.1 or WP_100498301.1)

273. 4-(phosphonooxy)threonine:NAD oxidoreductase, EC 1.1.1.262
   NAD + 4-(Phosphonooxy)-threonine -> 3-Amino-2-oxopropyl phosphate + NADH + CO2  (cytosol)
   Genes: WP_100498796.1

274. enterochelin synthase
   3 (2,3-Dihydroxybenzoyl)adenylate + 3 (L-Seryl)adenylate <-> Enterobactin + 6 AMP + 9 H+  (cytosol)
   Genes: WP_100498783.1

275. rxn04132
   H2O + 5-Hydroxyisourate -> CO2 + H+ + (R)-Allantoin  (cytosol)

276. rxn04133
   H2O + 5-Hydroxyisourate -> CO2 + H+ + Allantoin  (cytosol)

277. Allantoin amidohydrolase, EC 3.5.2.5
   Allantoin + H2O <-> Allantoate  (cytosol)
   Genes: WP_100501494.1 or WP_232807139.1

278. enterobactin Fe(III) binding (spontaneous)
   Enterobactin + fe3 -> Fe-enterochlin  (extracellular space)

279. TECA4S
   30 UDP-N-acetyl-D-galactosamine + H2O + 30 UDP-glucose -> 30 UDP + 30 H+ + 30 UMP + tcam  (cytosol)

280. stearoyl-UDP-glucosyltransferase (monoglucosyl)
   1,2-Diacyl-sn-glycerol dioctadecanoyl + UDP-glucose -> Monoglucosyl-1,2 distearoylglycerol + UDP  (cytosol)

281. stearoyl-UDP-glucosyltransferase (diglucosyl)
   UDP-glucose + Monoglucosyl-1,2 distearoylglycerol -> UDP + Diglucosyl-1,2 distearoylglycerol  (cytosol)

282. stearoyl-lipoteichoic acid synthesis (n=24), linked, unsubstituted, EC 2.7.8.12
   Diglucosyl-1,2 distearoylglycerol + 24 CDPglycerol <-> Stearoyllipoteichoic acid (n=24), linked, unsubstituted + 24 CMP + 24 H+  (cytosol)
   Genes: WP_100499515.1

283. stearoyl-lipoteichoic acid synthesis (n=24), linked, N-acetylglucosamine substituted, EC 2.7.8.-
   24 UDP-N-acetylglucosamine + Stearoyllipoteichoic acid (n=24), linked, unsubstituted -> 24 UDP + Stearoyllipoteichoic acid (n=24), linked, N-acetyl-D-glucosamine  (cytosol)

284. stearoyl-lipoteichoic acid synthesis (n=24), linked, glucose substituted, EC 2.4.1.52
   24 UDP-glucose + Stearoyllipoteichoic acid (n=24), linked, unsubstituted -> 24 UDP + Stearoyllipoteichoic acid (n=24), linked, glucose substituted  (cytosol)

285. diacylglycerol kinase (n-C18:0), EC 2.7.1.107
   ATP + 1,2-Diacyl-sn-glycerol dioctadecanoyl -> ADP + 1,2-dioctadecanoyl-sn-glycerol 3-phosphate  (cytosol)

286. CDP-diacylglycerol synthetase (n-C18:0), EC 2.7.7.41
   1,2-dioctadecanoyl-sn-glycerol 3-phosphate + CTP -> CDP-1,2-dioctadecanoylglycerol + PPi + H+  (cytosol)
   Genes: WP_232807404.1

287. riboflavin synthase alpha chain
   5-Amino-6--5-phosphoribitylaminouracil + 4--1-D-Ribitylamino-5-aminouracil -> Phosphate + 2 6-7-Dimethyl-8--1-D-ribityllumazine  (cytosol)

288. CYSTATHIONASE-RXN
   H2O + (2R)-2-azaniumyl-4-{[(2R)-2-azaniumyl-2-carboxylatoethyl]sulfanyl}butanoate -> L-Cysteine + L-Homoserine  (cytosol)

289. trehalose 6-phosphate:phosphate b-D-glucosyltransferase, EC 2.4.1.216
   Phosphate + Trehalose 6-phosphate -> 6-O-phosphonato-alpha-D-glucopyranose + beta-D-Glucose 1-phosphate  (cytosol)

290. D-glucose-6-phosphate:NADP+ 1-oxidoreductase, EC 1.1.1.49
   NADP + 6-O-phosphonato-alpha-D-glucopyranose -> NADPH + H+ + 6-phospho-D-glucono-1-5-lactone  (cytosol)

291. GLYCOLALD-DEHYDROG-RXN
   NAD + Glycolaldehyde -> NADH + Glycolate  (cytosol)

292. Glycolate oxidase
   Glycolate + Ubiquinone-8 <-> Glyoxalate + Ubiquinol-8  (cytosol)
   Genes: WP_100498853.1 and WP_100498852.1 and WP_198588179.1

293. aldehyde dehydrogenase (glyoxylate, NAD)
   H2O + NAD + Glyoxalate <-> Oxalate + NADH + 2 H+  (cytosol)
   Genes: WP_100498578.1 or WP_100501738.1 or WP_100498679.1 or WP_100501739.1 or WP_232807157.1 or WP_157936731.1 or WP_100498606.1

294. RXN-13329
   NH3 + Glyoxalate -> H2O + Iminoglycine  (cytosol)

295. Glycolate oxidase
   Glycolate + Menaquinone 8 -> Glyoxalate + Menaquinol 8  (cytosol)
   Genes: WP_100498853.1 and WP_100498852.1 and WP_198588179.1

296. Glycolate oxidase
   Glycolate + 2-Demethylmenaquinone 8 -> Glyoxalate + 2-Demethylmenaquinol 8  (cytosol)
   Genes: WP_100498853.1 and WP_100498852.1 and WP_198588179.1

297. 4-amino-2-methyl-5-phosphomethylpyrimidine synthetase
   H2O + AIR -> 2 Formate + 4 H+ + 4-Amino-5-phosphomethyl-2-methylpyrimidine  (cytosol)

298. biotin-carboxyl-carrier-protein:carbon-dioxide ligase (ADP-forming), EC 6.3.4.14
   H2CO3 + Holo-[carboxylase] + ATP -> Carboxybiotin-carboxyl-carrier protein + ADP + Phosphate + H+  (cytosol)
   Genes: WP_100500388.1 and WP_100500388.1

299. Acetyl-CoA:carbon-dioxide ligase (ADP-forming), EC 6.4.1.2
   Acetyl-CoA + Carboxybiotin-carboxyl-carrier protein -> Malonyl-CoA + Holo-[carboxylase]  (cytosol)
   Genes: (WP_232807073.1 or WP_100500384.1) and (WP_232807073.1 or WP_100500384.1)